De Novo Triacylglycerol Biosynthesis TG(15:0/18:0/18:1(9Z)) (SMP0088836, PW089855)

Organism: Rattus norvegicus
Category: Metabolic

Reactions
1. NADH + Dihydroxyacetone phosphate + Hydrogen Ion => NAD + Glycerol 3-phosphate; catalyst: Glycerol-3-phosphate dehydrogenase [NAD(+)], cytoplasmic (Gpd1l)
2. Pentadecanoyl-CoA + Glycerol 3-phosphate => Coenzyme A + LPA(15:0/0:0); catalyst: Glycerol-3-phosphate acyltransferase 2, mitochondrial (Gpat2)
3. Transport: LPA(15:0/0:0) [Mitochondrial Outer Membrane] => LPA(15:0/0:0) [Endoplasmic Reticulum Membrane]
4. Stearoyl-CoA + LPA(15:0/0:0) => Coenzyme A + PA(15:0/18:0); catalyst: 1-acylglycerol-3-phosphate O-acyltransferase 1
5. PA(15:0/18:0) + Water => DG(15:0/18:0/0:0) + Phosphate; catalyst: Lipin 2
6. DG(15:0/18:0/0:0) + Oleoyl-CoA => Coenzyme A + TG(15:0/18:0/18:1(9Z)); catalyst: Diacylglycerol O-acyltransferase (Dgat1)

Linked pathways
Glycolysis via Dihydroxyacetone phosphate

Proteins
Glycerol-3-phosphate dehydrogenase [NAD(+)] (Gpd1l, D3ZAP9); Glycerol-3-phosphate acyltransferase 2, mitochondrial (Gpat2, D3ZI76); 1-acylglycerol-3-phosphate O-acyltransferase 1; Lipin 2; Diacylglycerol O-acyltransferase 1 (Dgat1, Q9ERM3)

Metabolites
Coenzyme A; DG(15:0/18:0/0:0); Dihydroxyacetone phosphate; Glycerol 3-phosphate; Hydrogen Ion; LPA(15:0/0:0); NAD; NADH; Oleoyl-CoA; PA(15:0/18:0); Pentadecanoyl-CoA; Phosphate; Stearoyl-CoA; TG(15:0/18:0/18:1(9Z)); Water

Summary
A triglyceride (TG, triacylglycerol, TAG, or triacylglyceride) is an ester derived from glycerol and three fatty acids. Triglycerides are the main constituents of body fat in humans and other animals, as well as vegetable fat. They are also present in the blood to enable the bidirectional transference of adipose fat and blood glucose from the liver, and are a major component of human skin oils (Wikipedia). De novo biosynthesis of triglycerides is also known as the phosphatidic acid pathway, and it is mainly associated with the liver and adipose tissue. All membrane-localized enzymes are coloured dark green in the image. First, dihydroxyacetone phosphate (or glycerone phosphate) from glycolysis is used by the cytosolic enzyme glycerol-3-phosphate dehydrogenase [NAD(+)] to synthesize sn-glycerol 3-phosphate. Second, the mitochondrial outer membrane enzyme glycerol-3-phosphate acyltransferase esterifies an acyl-group to the sn-1 position of sn-glycerol 3-phosphate to form 1-acyl-sn-glycerol 3-phosphate (lysophosphatidic acid or LPA). The next three steps are localized to the endoplasmic reticulum membrane. The enzyme 1-acyl-sn-glycerol-3-phosphate acyltransferase converts LPA into phosphatidic acid (1,2-diacyl-sn-glycerol 3-phosphate) by esterifying an acyl-group to the sn-2 position of the glycerol backbone. Next, magnesium-dependent phosphatidate phosphatase catalyzes the conversion of phosphatidic acid into diacylglycerol. Last, the enzyme diacylglycerol O-acyltransferase synthesizes triacylglycerol from diacylglycerol and a fatty acyl-CoA.